Biosynthesis of secondary metabolites - Acetomicrobium mobile (part 2 of 2)
KEGG pathway amo01110
Organism: Acetomicrobium mobile (Prokaryotes > Bacteria > Synergistota > Acetomicrobium)
The steps and any description are KEGG's general ones. This genome's genes are matched to them by orthology.

## Further reactions
Phenylpyruvate <=> L-Phenylalanine. L-Phenylalanine + 2-Oxoglutarate <=> Phenylpyruvate + L-Glutamate (R00694, EC 2.6.1.1, 2.6.1.9). Catalysed by aspartate aminotransferase: Anamo_1416; histidinol-phosphate aminotransferase: Anamo_0762, Anamo_0834.
L-Ornithine <=> D-Ornithine (R00672, EC 5.1.1.12). Catalysed by ornithine racemase: Anamo_0666.
L-Arogenate <=> L-Phenylalanine. L-Arogenate <=> L-Phenylalanine + H2O + CO2 (R00691, EC 4.2.1.51). Catalysed by chorismate mutase / prephenate dehydratase: Anamo_1988.
trans,trans-Farnesyl diphosphate <=> di-trans,poly-cis-Undecaprenyl diphosphate. trans,trans-Farnesyl diphosphate + 8 Isopentenyl diphosphate <=> di-trans,poly-cis-Undecaprenyl diphosphate + 8 Diphosphate (R06447, EC 2.5.1.31). Catalysed by undecaprenyl diphosphate synthase: Anamo_0765.
Acyl-carrier protein + Malonyl-CoA <=> Malonyl-[acyl-carrier protein]. Malonyl-CoA + Acyl-carrier protein <=> CoA + Malonyl-[acyl-carrier protein] (R01626, EC 2.3.1.39). Catalysed by [acyl-carrier-protein] S-malonyltransferase: Anamo_0618.
Malonyl-CoA <=> Dodecanoyl-[acyl-carrier protein]. Malonyl-CoA + Acetyl-CoA <=> Dodecanoyl-[acyl-carrier protein] (R11671). Catalysed by 3-oxoacyl-[acyl-carrier protein] reductase: Anamo_0194, Anamo_0619, Anamo_2078; [acyl-carrier-protein] S-malonyltransferase: Anamo_0618.
L-Aspartate <=> Oxaloacetate. L-Aspartate + 2-Oxoglutarate <=> Oxaloacetate + L-Glutamate (R00355, EC 2.6.1.1). Catalysed by aspartate aminotransferase: Anamo_1416.
Oxaloacetate <=> Phosphoenolpyruvate. ATP + Oxaloacetate <=> ADP + Phosphoenolpyruvate + CO2 (R00341, EC 4.1.1.49). Catalysed by phosphoenolpyruvate carboxykinase (ATP): Anamo_1321.
Phosphoenolpyruvate + Glycerone <=> Pyruvate + Glycerone phosphate (R01012, EC 2.7.1.121). Catalysed by phosphoenolpyruvate---glycerone phosphotransferase subunit DhaK: Anamo_1735.
Pyruvate <=> Phosphoenolpyruvate. ATP + Pyruvate + H2O <=> AMP + Phosphoenolpyruvate + Orthophosphate (R00199, EC 2.7.9.2). Catalysed by pyruvate, water dikinase: Anamo_1753, Anamo_1799.
Pyruvate <=> Phosphoenolpyruvate. ATP + Pyruvate <=> ADP + Phosphoenolpyruvate (R00200, EC 2.7.1.40). Catalysed by pyruvate kinase: Anamo_0663.
Pyruvate <=> Acetyl-CoA. Pyruvate + CoA + NAD+ <=> Acetyl-CoA + CO2 + NADH + H+ (R00209, EC 1.2.1.104). Catalysed by dihydrolipoyl dehydrogenase: Anamo_1266, Anamo_1899; pyruvate dehydrogenase E2 component (dihydrolipoyllysine-residue acetyltransferase): Anamo_1259.
Pyruvate <=> Acetyl-CoA. 2 Reduced ferredoxin + Acetyl-CoA + CO2 + 2 H+ <=> 2 Oxidized ferredoxin + Pyruvate + CoA (R01196, EC 1.2.7.1, 1.2.7.11). Catalysed by 2-oxoglutarate/2-oxoacid ferredoxin oxidoreductase subunit alpha: Anamo_0228, Anamo_0721, Anamo_0788; 2-oxoglutarate/2-oxoacid ferredoxin oxidoreductase subunit beta: Anamo_0229, Anamo_0722, Anamo_0789; pyruvate-ferredoxin/flavodoxin oxidoreductase: Anamo_1752.
(S)-4-Hydroxymandelate <=> 4-Hydroxyphenylglyoxylate. (S)-4-Hydroxymandelate + Oxygen <=> 4-Hydroxyphenylglyoxylate + Hydrogen peroxide (R06633, EC 1.1.3.46). Catalysed by 4-hydroxymandelate oxidase: Anamo_1914.
L-Tyrosine <=> 3-(4-Hydroxyphenyl)pyruvate. L-Tyrosine + 2-Oxoglutarate <=> 3-(4-Hydroxyphenyl)pyruvate + L-Glutamate (R00734, EC 2.6.1.1, 2.6.1.9). Catalysed by aspartate aminotransferase: Anamo_1416; histidinol-phosphate aminotransferase: Anamo_0762, Anamo_0834.
Dimethylallyl diphosphate <=> tRNA containing 6-isopentenyladenosine. Dimethylallyl diphosphate + tRNA adenine <=> Diphosphate + tRNA containing 6-isopentenyladenosine (R01122, EC 2.5.1.75). Catalysed by tRNA dimethylallyltransferase: Anamo_0781.
Dimethylallyl diphosphate <=> 1-Hydroxy-2-methyl-2-butenyl 4-diphosphate. Dimethylallyl diphosphate + 2 Oxidized ferredoxin + H2O <=> 1-Hydroxy-2-methyl-2-butenyl 4-diphosphate + 2 Reduced ferredoxin + 2 H+ (R08210, EC 1.17.7.4). Catalysed by 4-hydroxy-3-methylbut-2-en-1-yl diphosphate reductase: Anamo_0782.
Diacetyl <=> (S)-Acetoin. Diacetyl + NADH + H+ <=> (S)-Acetoin + NAD+ (R09078, EC 1.1.1.304). Catalysed by meso-butanediol dehydrogenase / (S,S)-butanediol dehydrogenase / diacetyl reductase: Anamo_1261.
L-Valine <=> 3-Methyl-2-oxobutanoic acid. L-Valine + H2O + NAD+ <=> 3-Methyl-2-oxobutanoic acid + Ammonia + NADH + H+ (R01434, EC 1.4.1.9). Catalysed by leucine dehydrogenase: Anamo_0104.
L-Isoleucine <=> (S)-3-Methyl-2-oxopentanoic acid. L-Isoleucine + NAD+ + H2O <=> (S)-3-Methyl-2-oxopentanoic acid + Ammonia + NADH + H+ (R02196, EC 1.4.1.9). Catalysed by leucine dehydrogenase: Anamo_0104.
2-Oxoglutarate <=> Succinyl-CoA. 2 Reduced ferredoxin + Succinyl-CoA + CO2 + 2 H+ <=> 2 Oxidized ferredoxin + 2-Oxoglutarate + CoA (R01197, EC 1.2.7.11, 1.2.7.3). Catalysed by 2-oxoglutarate/2-oxoacid ferredoxin oxidoreductase subunit alpha: Anamo_0228, Anamo_0721, Anamo_0788; 2-oxoglutarate/2-oxoacid ferredoxin oxidoreductase subunit beta: Anamo_0229, Anamo_0722, Anamo_0789; 2-oxoglutarate ferredoxin oxidoreductase subunit delta: Anamo_0227, Anamo_0720, Anamo_0787; 2-oxoglutarate ferredoxin oxidoreductase subunit gamma: Anamo_0230, Anamo_0723, Anamo_0790.
2-Oxoglutarate <=> Succinyl-CoA. 2-Oxoglutarate + CoA + NAD+ <=> Succinyl-CoA + CO2 + NADH + H+ (R08549, EC 1.2.1.105). Catalysed by dihydrolipoyl dehydrogenase: Anamo_1266, Anamo_1899.
3-Phospho-D-glycerate <=> 3-Phospho-D-glyceroyl phosphate. ATP + 3-Phospho-D-glycerate <=> ADP + 3-Phospho-D-glyceroyl phosphate (R01512, EC 2.7.2.3). Catalysed by phosphoglycerate kinase: Anamo_0864.
3-Phospho-D-glycerate <=> 3-Phosphonooxypyruvate. 3-Phospho-D-glycerate + NAD+ <=> 3-Phosphonooxypyruvate + NADH + H+ (R01513, EC 1.1.1.95). Catalysed by D-3-phosphoglycerate dehydrogenase / 2-oxoglutarate reductase: Anamo_1827, Anamo_2076.
L-Serine <=> Pyruvate. L-Serine <=> Pyruvate + Ammonia (R00220, EC 4.3.1.17, 4.3.1.19). Catalysed by L-serine dehydratase: Anamo_0162, Anamo_0163, Anamo_1623, Anamo_1955; threonine dehydratase: Anamo_2100.
L-Serine <=> O-Phospho-L-serine. O-Phospho-L-serine + H2O <=> L-Serine + Orthophosphate (R00582, EC 3.1.3.3). Catalysed by phosphoserine phosphatase: Anamo_2077.
L-Cystathionine <=> L-Homocysteine. L-Cystathionine + H2O <=> L-Homocysteine + Ammonia + Pyruvate (R01286, EC 4.4.1.13). Catalysed by cysteine-S-conjugate beta-lyase: Anamo_0546.
L-Homocysteine <=> L-Methionine. 5-Methyltetrahydrofolate + L-Homocysteine <=> Tetrahydrofolate + L-Methionine (R00946, EC 2.1.1.13). Catalysed by 5-methyltetrahydrofolate--homocysteine methyltransferase: Anamo_0210.
2-(2'-Methylthio)ethylmalic acid <=> 3-(2'-Methylthio)ethylmalic acid (R08620, EC 4.2.1.170). Catalysed by 3-isopropylmalate/(R)-2-methylmalate dehydratase large subunit: Anamo_1303, Anamo_1378, Anamo_1757.
2-Oxo-5-methylthiopentanoic acid <=> Homomethionine. 2-Oxo-5-methylthiopentanoic acid + L-Amino acid <=> Homomethionine + 2-Oxo acid (R08622, EC 2.6.1.-). Catalysed by branched-chain amino acid aminotransferase: Anamo_1859.
D-Glycerate <=> 2-Phospho-D-glycerate. D-Glycerate + ATP <=> 2-Phospho-D-glycerate + ADP (R08572, EC 2.7.1.165). Catalysed by glycerate 2-kinase: Anamo_1313.
2-Phospho-D-glycerate <=> Phosphoenolpyruvate. 2-Phospho-D-glycerate <=> Phosphoenolpyruvate + H2O (R00658, EC 4.2.1.11). Catalysed by enolase 1/2/3: Anamo_0435.
2-Phospho-D-glycerate <=> 3-Phospho-D-glycerate (R01518, EC 5.4.2.12). Catalysed by 2,3-bisphosphoglycerate-independent phosphoglycerate mutase: Anamo_1801.
Ammonia <=> Carbamoyl phosphate. ATP + Ammonia + HCO3- <=> ADP + Carbamoyl phosphate + H2O (R00150, EC 2.7.2.2). Catalysed by carbamate kinase: Anamo_1417.
Ammonia <=> L-Glutamine. L-Glutamine + H2O <=> L-Glutamate + Ammonia (R00256, EC 3.5.1.2, 6.3.5.5). Catalysed by carbamoyl-phosphate synthase large subunit: Anamo_0537, Anamo_1074; phosphoribosylformylglycinamidine synthase subunit PurQ / glutaminase: Anamo_1336.
L-Proline <=> (S)-1-Pyrroline-5-carboxylate. L-Proline + NAD+ <=> (S)-1-Pyrroline-5-carboxylate + NADH + H+ (R01248, EC 1.5.1.2). Catalysed by pyrroline-5-carboxylate reductase: Anamo_0062.
L-Proline <=> (S)-1-Pyrroline-5-carboxylate. L-Proline + NADP+ <=> (S)-1-Pyrroline-5-carboxylate + NADPH + H+ (R01251, EC 1.5.1.2). Catalysed by pyrroline-5-carboxylate reductase: Anamo_0062.
ATP + Glycerol <=> ADP + sn-Glycerol 3-phosphate (R00847, EC 2.7.1.30). Catalysed by glycerol kinase: Anamo_1732.
Links Glycerol and Glycerone. Glycerol + NAD+ <=> Glycerone + NADH + H+ (R01034, EC 1.1.1.6). Catalysed by glycerol dehydrogenase: Anamo_0130.
CDP-diacylglycerol <=> Phosphatidylserine. CDP-diacylglycerol + L-Serine <=> CMP + Phosphatidylserine (R01800, EC 2.7.8.8). Catalysed by CDP-diacylglycerol---serine O-phosphatidyltransferase: Anamo_0169.
Phosphatidylserine <=> Phosphatidylethanolamine. Phosphatidylserine <=> Phosphatidylethanolamine + CO2 (R02055, EC 4.1.1.65). Catalysed by phosphatidylserine decarboxylase: Anamo_0168.
Phosphatidate <=> CDP-diacylglycerol. CTP + Phosphatidate <=> Diphosphate + CDP-diacylglycerol (R01799, EC 2.7.7.41). Catalysed by phosphatidate cytidylyltransferase: Anamo_0766.
Phosphatidate <=> 1-Acyl-sn-glycerol 3-phosphate. Phosphatidate + CoA <=> 1-Acyl-sn-glycerol 3-phosphate + Acyl-CoA (R02241, EC 2.3.1.51). Catalysed by 1-acyl-sn-glycerol-3-phosphate acyltransferase: Anamo_0958.
S-Adenosylmethioninamine + Putrescine <=> Spermidine. S-Adenosylmethioninamine + Putrescine <=> 5'-Methylthioadenosine + Spermidine (R01920, EC 2.5.1.16). Catalysed by spermidine synthase: Anamo_0693.
sn-Glycerol 3-phosphate <=> Glycerone phosphate. sn-Glycerol 3-phosphate + NAD+ <=> Glycerone phosphate + NADH + H+ (R00842, EC 1.1.1.94). Catalysed by glycerol-3-phosphate dehydrogenase (NAD(P)+): Anamo_0064.
sn-Glycerol 3-phosphate <=> Glycerone phosphate. sn-Glycerol 3-phosphate + NADP+ <=> Glycerone phosphate + NADPH + H+ (R00844, EC 1.1.1.94). Catalysed by glycerol-3-phosphate dehydrogenase (NAD(P)+): Anamo_0064.
sn-Glycerol 3-phosphate <=> Glycerone phosphate. sn-Glycerol 3-phosphate + FAD <=> Glycerone phosphate + FADH2 (R00848, EC 1.1.5.3). Catalysed by glycerol-3-phosphate dehydrogenase: Anamo_1731.
sn-Glycerol 3-phosphate <=> 1-Acyl-sn-glycerol 3-phosphate. Acyl phosphate + sn-Glycerol 3-phosphate <=> 1-Acyl-sn-glycerol 3-phosphate + Orthophosphate (R12241, EC 2.3.1.275). Catalysed by acyl phosphate:glycerol-3-phosphate acyltransferase: Anamo_1543, Anamo_2036.
D-Ribulose 5-phosphate <=> D-Xylulose 5-phosphate (R01529, EC 5.1.3.1). Catalysed by ribulose-phosphate 3-epimerase: Anamo_1783.
D-Fructose 6-phosphate <=> D-Fructose 1,6-bisphosphate. ATP + D-Fructose 6-phosphate <=> ADP + D-Fructose 1,6-bisphosphate (R00756, EC 2.7.1.11). Catalysed by 6-phosphofructokinase 1: Anamo_0574; ATP-dependent phosphofructokinase / diphosphate-dependent phosphofructokinase: Anamo_1252.
D-Fructose 1,6-bisphosphate <=> Glycerone phosphate + D-Glyceraldehyde 3-phosphate (R01068, EC 4.1.2.13). Catalysed by fructose 1,6-bisphosphate aldolase/phosphatase: Anamo_2026; fructose-bisphosphate aldolase, class II: Anamo_0551.
D-Glyceraldehyde 3-phosphate <=> Glycerone phosphate (R01015, EC 5.3.1.1). Catalysed by triosephosphate isomerase (TIM): Anamo_0863.
D-Glyceraldehyde 3-phosphate <=> 3-Phospho-D-glyceroyl phosphate. D-Glyceraldehyde 3-phosphate + Orthophosphate + NAD+ <=> 3-Phospho-D-glyceroyl phosphate + NADH + H+ (R01061, EC 1.2.1.12). Catalysed by glyceraldehyde 3-phosphate dehydrogenase (phosphorylating): Anamo_0865.
D-Glyceraldehyde 3-phosphate + D-Fructose 6-phosphate <=> D-Erythrose 4-phosphate + D-Xylulose 5-phosphate. D-Fructose 6-phosphate + D-Glyceraldehyde 3-phosphate <=> D-Erythrose 4-phosphate + D-Xylulose 5-phosphate (R01067, EC 2.2.1.1). Catalysed by transketolase: Anamo_0408, Anamo_0557, Anamo_0558.
D-Glyceraldehyde 3-phosphate + Sedoheptulose 7-phosphate <=> D-Xylulose 5-phosphate + D-Ribose 5-phosphate. Sedoheptulose 7-phosphate + D-Glyceraldehyde 3-phosphate <=> D-Ribose 5-phosphate + D-Xylulose 5-phosphate (R01641, EC 2.2.1.1). Catalysed by transketolase: Anamo_0408, Anamo_0557, Anamo_0558.
D-Ribose 5-phosphate <=> 5-Phospho-alpha-D-ribose 1-diphosphate. ATP + D-Ribose 5-phosphate <=> AMP + 5-Phospho-alpha-D-ribose 1-diphosphate (R01049, EC 2.7.6.1). Catalysed by ribose-phosphate pyrophosphokinase: Anamo_0675.
D-Glyceraldehyde 3-phosphate + Sedoheptulose 7-phosphate <=> D-Erythrose 4-phosphate + D-Fructose 6-phosphate. Sedoheptulose 7-phosphate + D-Glyceraldehyde 3-phosphate <=> D-Erythrose 4-phosphate + D-Fructose 6-phosphate (R08575, EC 2.2.1.2). Catalysed by transaldolase: Anamo_1521.
D-Fructose 6-phosphate <=> D-Fructose 1,6-bisphosphate. D-Fructose 1,6-bisphosphate + H2O <=> D-Fructose 6-phosphate + Orthophosphate (R00762, EC 3.1.3.11). Catalysed by fructose 1,6-bisphosphate aldolase/phosphatase: Anamo_2026; fructose-1,6-bisphosphatase II: Anamo_0646.
D-Fructose 6-phosphate <=> D-Fructose 1,6-bisphosphate. Diphosphate + D-Fructose 6-phosphate <=> Orthophosphate + D-Fructose 1,6-bisphosphate (R00764, EC 2.7.1.90). Catalysed by ATP-dependent phosphofructokinase / diphosphate-dependent phosphofructokinase: Anamo_1252.
L-2-Aminoadipate <=> 2-Oxoadipate. L-2-Aminoadipate + 2-Oxoglutarate <=> 2-Oxoadipate + L-Glutamate (R01939, EC 2.6.1.39). Catalysed by 2-aminoadipate transaminase: Anamo_1802, Anamo_2025.
2-Oxoadipate <=> Glutaryl-CoA. 2-Oxoadipate + CoA + NAD+ <=> Glutaryl-CoA + CO2 + NADH + H+ (R01933, EC 1.2.1.-). Catalysed by dihydrolipoyl dehydrogenase: Anamo_1266, Anamo_1899.
Indole <=> L-Tryptophan. L-Serine + Indole <=> L-Tryptophan + H2O (R00674, EC 4.2.1.20). Catalysed by tryptophan synthase alpha chain: Anamo_1811; tryptophan synthase beta chain: Anamo_1810.
S-Adenosyl-L-methionine <=> S-Adenosylmethioninamine. S-Adenosyl-L-methionine + H+ <=> S-Adenosylmethioninamine + CO2 (R00178, EC 4.1.1.50). Catalysed by S-adenosylmethionine decarboxylase: Anamo_0543, Anamo_0695.
2,3,4,5-Tetrahydrodipicolinate <=> N-Acetyl-L-2-amino-6-oxopimelate. 2,3,4,5-Tetrahydrodipicolinate + Acetyl-CoA + H2O <=> N-Acetyl-L-2-amino-6-oxopimelate + CoA (R04364, EC 2.3.1.89). Catalysed by tetrahydrodipicolinate N-acetyltransferase: Anamo_0979.
L-Arginine <=> L-Citrulline. L-Arginine + H2O <=> L-Citrulline + Ammonia (R00552, EC 3.5.3.6). Catalysed by arginine deiminase: Anamo_0696.
L-Arginine <=> Agmatine. L-Arginine <=> Agmatine + CO2 (R00566, EC 4.1.1.19). Catalysed by arginine decarboxylase: Anamo_0692.
Agmatine <=> Putrescine. Agmatine + H2O <=> Putrescine + Urea (R01157, EC 3.5.3.11). Catalysed by agmatinase: Anamo_0694.
Prephenate <=> 3-(4-Hydroxyphenyl)pyruvate. Prephenate + NAD+ <=> 3-(4-Hydroxyphenyl)pyruvate + CO2 + NADH + H+ (R01728, EC 1.3.1.12). Catalysed by prephenate dehydrogenase: Anamo_1984.
(S)-Malate <=> Fumarate. (S)-Malate <=> Fumarate + H2O (R01082, EC 4.2.1.2). Catalysed by fumarate hydratase subunit alpha: Anamo_2038; fumarate hydratase subunit beta: Anamo_2037.
alpha-D-Glucose 6-phosphate <=> beta-D-Glucose 6-phosphate (R02739, EC 5.3.1.9). Catalysed by glucose-6-phosphate isomerase: Anamo_1494.
alpha-D-Glucose 6-phosphate <=> beta-D-Fructose 6-phosphate (R02740, EC 5.3.1.9). Catalysed by glucose-6-phosphate isomerase: Anamo_1494.
alpha-D-Glucose 6-phosphate <=> D-Fructose 6-phosphate (R13199, EC 5.3.1.9). Catalysed by glucose-6-phosphate isomerase: Anamo_1494.
D-Glucose 6-phosphate <=> D-Glucose. ATP + D-Glucose <=> ADP + D-Glucose 6-phosphate (R00299, EC 2.7.1.2). Catalysed by glucokinase: Anamo_0236.
D-Gluconic acid <=> 6-Phospho-D-gluconate. ATP + D-Gluconic acid <=> ADP + 6-Phospho-D-gluconate (R01737, EC 2.7.1.12). Catalysed by gluconokinase: Anamo_1828.
D-Glucose 6-phosphate <=> D-Fructose 6-phosphate (R00771, EC 5.3.1.9). Catalysed by glucose-6-phosphate isomerase: Anamo_1494.
Starch <=> D-Glucose 1-phosphate. Starch + Orthophosphate <=> Amylose + D-Glucose 1-phosphate (R02111, EC 2.4.1.1). Catalysed by glycogen phosphorylase: Anamo_1687; 4-alpha-glucanotransferase: Anamo_1751.
L-Homoserine <=> O-Succinyl-L-homoserine. Succinyl-CoA + L-Homoserine <=> CoA + O-Succinyl-L-homoserine (R01777, EC 2.3.1.46). Catalysed by homoserine O-acetyltransferase/O-succinyltransferase: Anamo_0214.
L-Threonine <=> Glycine. L-Threonine <=> Glycine + Acetaldehyde (R00751, EC 4.1.2.48). Catalysed by threonine aldolase: Anamo_1718.
L-Threonine <=> 2-Oxobutanoate. L-Threonine <=> 2-Oxobutanoate + Ammonia (R00996, EC 4.3.1.19). Catalysed by threonine dehydratase: Anamo_2100.
Aminofructose 6-phosphate <=> Iminoerythrose 4-phosphate. Aminofructose 6-phosphate + D-Ribose 5-phosphate <=> Iminoerythrose 4-phosphate + Sedoheptulose 7-phosphate (R06590, EC 2.2.1.1). Catalysed by transketolase: Anamo_0408, Anamo_0557, Anamo_0558.
AMP <=> ADP. ATP + AMP <=> 2 ADP (R00127, EC 2.7.4.3). Catalysed by adenylate kinase: Anamo_0495.
IMP <=> 1-(5'-Phosphoribosyl)-5-formamido-4-imidazolecarboxamide. IMP + H2O <=> 1-(5'-Phosphoribosyl)-5-formamido-4-imidazolecarboxamide (R01127, EC 3.5.4.10). Catalysed by phosphoribosylaminoimidazolecarboxamide formyltransferase / IMP cyclohydrolase: Anamo_1341.
IMP <=> Xanthosine 5'-phosphate. IMP + NAD+ + H2O <=> Xanthosine 5'-phosphate + NADH + H+ (R01130, EC 1.1.1.205). Catalysed by IMP dehydrogenase: Anamo_0823.
Xanthosine 5'-phosphate <=> Xanthine. Xanthosine 5'-phosphate + Diphosphate <=> Xanthine + 5-Phospho-alpha-D-ribose 1-diphosphate (R02142, EC 2.4.2.22, 2.4.2.8). Catalysed by hypoxanthine phosphoribosyltransferase: Anamo_0840; xanthine phosphoribosyltransferase: Anamo_2057.
Xanthosine 5'-phosphate <=> Xanthosine. Xanthosine 5'-phosphate + H2O <=> Xanthosine + Orthophosphate (R02719, EC 3.1.3.5). Catalysed by 5'/3'-nucleotidase: Anamo_1408.
Xanthosine <=> Xanthine. Xanthosine + Orthophosphate <=> Xanthine + alpha-D-Ribose 1-phosphate (R02297, EC 2.4.2.1). Catalysed by purine-nucleoside phosphorylase: Anamo_0794.
L-Asparagine <=> L-Aspartate. L-Asparagine + H2O <=> L-Aspartate + Ammonia (R00485, EC 3.5.1.1). Catalysed by L-asparaginase: Anamo_1036.
N-Acetylornithine <=> L-Ornithine. N-Acetylornithine + H2O <=> Acetate + L-Ornithine (R00669, EC 3.5.1.16). Catalysed by acetylornithine deacetylase: Anamo_0020.
5-Phosphoribosylamine <=> 5-Phospho-alpha-D-ribose 1-diphosphate. 5-Phosphoribosylamine + Diphosphate + L-Glutamate <=> L-Glutamine + 5-Phospho-alpha-D-ribose 1-diphosphate + H2O (R01072, EC 2.4.2.14). Catalysed by amidophosphoribosyltransferase: Anamo_1338.
L-Leucine <=> 4-Methyl-2-oxopentanoate. L-Leucine + H2O + NAD+ <=> 4-Methyl-2-oxopentanoate + Ammonia + NADH + H+ (R01088, EC 1.4.1.9). Catalysed by leucine dehydrogenase: Anamo_0104.
L-Leucine <=> 4-Methyl-2-oxopentanoate. L-Leucine + 2-Oxoglutarate <=> 4-Methyl-2-oxopentanoate + L-Glutamate (R01090, EC 2.6.1.42). Catalysed by branched-chain amino acid aminotransferase: Anamo_1859.
beta-D-Glucose <=> beta-D-Glucose 6-phosphate. ATP + beta-D-Glucose <=> ADP + beta-D-Glucose 6-phosphate (R01600, EC 2.7.1.2). Catalysed by glucokinase: Anamo_0236.
Apo-[acyl-carrier protein] <=> Acyl-carrier protein. CoA + Apo-[acyl-carrier protein] <=> Adenosine 3',5'-bisphosphate + Acyl-carrier protein (R01625, EC 2.7.8.7). Catalysed by holo-[acyl-carrier protein] synthase: Anamo_0716.
alpha-D-Glucose <=> alpha-D-Glucose 6-phosphate. ATP + alpha-D-Glucose <=> ADP + alpha-D-Glucose 6-phosphate (R01786, EC 2.7.1.2). Catalysed by glucokinase: Anamo_0236.
(R,R)-Butane-2,3-diol <=> (R)-Acetoin. (R,R)-Butane-2,3-diol + NAD+ <=> (R)-Acetoin + NADH + H+ (R02946, EC 1.1.1.4). Catalysed by meso-butanediol dehydrogenase / (S,S)-butanediol dehydrogenase / diacetyl reductase: Anamo_1261.
(S,S)-Butane-2,3-diol <=> (S)-Acetoin. (S,S)-Butane-2,3-diol + NAD+ <=> (S)-Acetoin + NADH + H+ (R03707, EC 1.1.1.76). Catalysed by meso-butanediol dehydrogenase / (S,S)-butanediol dehydrogenase / diacetyl reductase: Anamo_1261.
5-Phosphoribosylamine <=> 5'-Phosphoribosylglycinamide. ATP + 5-Phosphoribosylamine + Glycine <=> ADP + Orthophosphate + 5'-Phosphoribosylglycinamide (R04144, EC 6.3.4.13). Catalysed by phosphoribosylamine---glycine ligase: Anamo_1342.
5'-Phosphoribosylglycinamide <=> 5'-Phosphoribosyl-N-formylglycinamide. 10-Formyltetrahydrofolate + 5'-Phosphoribosylglycinamide <=> Tetrahydrofolate + 5'-Phosphoribosyl-N-formylglycinamide (R04325, EC 2.1.2.2). Catalysed by phosphoribosylglycinamide formyltransferase 1: Anamo_1340.
5'-Phosphoribosyl-N-formylglycinamide <=> 2-(Formamido)-N1-(5'-phosphoribosyl)acetamidine. ATP + 5'-Phosphoribosyl-N-formylglycinamide + L-Glutamine + H2O <=> ADP + Orthophosphate + 2-(Formamido)-N1-(5'-phosphoribosyl)acetamidine + L-Glutamate (R04463, EC 6.3.5.3). Catalysed by phosphoribosylformylglycinamidine synthase subunit PurQ / glutaminase: Anamo_1336; phosphoribosylformylglycinamidine synthase subunit PurL: Anamo_1337.
2-(Formamido)-N1-(5'-phosphoribosyl)acetamidine <=> Aminoimidazole ribotide. ATP + 2-(Formamido)-N1-(5'-phosphoribosyl)acetamidine <=> ADP + Orthophosphate + Aminoimidazole ribotide (R04208, EC 6.3.3.1). Catalysed by phosphoribosylformylglycinamidine cyclo-ligase: Anamo_1339.
5-Carboxyamino-1-(5-phospho-D-ribosyl)imidazole <=> 1-(5-Phospho-D-ribosyl)-5-amino-4-imidazolecarboxylate (R07405, EC 5.4.99.18). Catalysed by 5-(carboxyamino)imidazole ribonucleotide mutase: Anamo_1365.
1-(5'-Phosphoribosyl)-5-amino-4-(N-succinocarboxamide)-imidazole <=> 1-(5'-Phosphoribosyl)-5-amino-4-imidazolecarboxamide. 1-(5'-Phosphoribosyl)-5-amino-4-(N-succinocarboxamide)-imidazole <=> Fumarate + 1-(5'-Phosphoribosyl)-5-amino-4-imidazolecarboxamide (R04559, EC 4.3.2.2). Catalysed by adenylosuccinate lyase: Anamo_0645.
1-(5'-Phosphoribosyl)-5-amino-4-imidazolecarboxamide <=> 1-(5'-Phosphoribosyl)-5-formamido-4-imidazolecarboxamide. 10-Formyltetrahydrofolate + 1-(5'-Phosphoribosyl)-5-amino-4-imidazolecarboxamide <=> Tetrahydrofolate + 1-(5'-Phosphoribosyl)-5-formamido-4-imidazolecarboxamide (R04560, EC 2.1.2.3). Catalysed by phosphoribosylaminoimidazolecarboxamide formyltransferase / IMP cyclohydrolase: Anamo_1341.
meso-2,3-Butanediol <=> (R)-Acetoin. meso-2,3-Butanediol + NAD+ <=> (R)-Acetoin + NADH + H+ (R10505, EC 1.1.1.-). Catalysed by meso-butanediol dehydrogenase / (S,S)-butanediol dehydrogenase / diacetyl reductase: Anamo_1261.
UDP-glucose <=> D-Glucose 1-phosphate. UTP + D-Glucose 1-phosphate <=> Diphosphate + UDP-glucose (R00289, EC 2.7.7.9). Catalysed by UTP--glucose-1-phosphate uridylyltransferase: Anamo_0670.
UDP-glucose <=> alpha,alpha'-Trehalose 6-phosphate. UDP-glucose + alpha-D-Glucose 6-phosphate <=> UDP + alpha,alpha'-Trehalose 6-phosphate (R02737, EC 2.4.1.15). Catalysed by trehalose 6-phosphate synthase/phosphatase: Anamo_1586.
alpha,alpha'-Trehalose 6-phosphate <=> alpha,alpha-Trehalose. alpha,alpha'-Trehalose 6-phosphate + H2O <=> alpha,alpha-Trehalose + Orthophosphate (R02778, EC 3.1.3.12). Catalysed by trehalose 6-phosphate synthase/phosphatase: Anamo_1586.
Enzyme N6-(dihydrolipoyl)lysine + NAD+ <=> Enzyme N6-(lipoyl)lysine + NADH + H+ (R07618, EC 1.8.1.4). Catalysed by dihydrolipoyl dehydrogenase: Anamo_1266, Anamo_1899.

## Other genes on the map
Anamo_0090: pyruvate phosphate dikinase [K01006; EC 2.7.9.1]
Anamo_0615: phosphate:acyl-(acyl carrier protein) acyltransferase [K03621; EC 2.3.1.274]
Anamo_0988: acetylglutamate kinase [K05828; EC 2.7.2.17, 2.7.2.19]
Anamo_0989: N-acetyl-gamma-glutamyl-phosphate reductase [K05829; EC 1.2.1.103, 1.2.1.106]
Anamo_0987: ornithine/acetylornithine aminotransferase [K05830; EC 2.6.1.118, 2.6.1.124]

## Modules complete in this genome
Valine/isoleucine biosynthesis, pyruvate => valine / 2-oxobutanoate => isoleucine (M00019)
Cysteine biosynthesis, serine => cysteine (M00021)
Threonine biosynthesis, aspartate => homoserine => threonine (M00018)
Leucine biosynthesis, 2-oxoisovalerate => 2-oxoisocaproate (M00432)
dTDP-L-Rha biosynthesis, Glc-1P => dTDP-L-Rha (M00793)

## Related pathways
Glycolysis / Gluconeogenesis; Citrate cycle (TCA cycle); Pentose phosphate pathway; Ascorbate and aldarate metabolism; Mycolic acid biosynthesis; Arginine biosynthesis; Purine metabolism; Alanine, aspartate and glutamate metabolism; Glycine, serine and threonine metabolism; Monobactam biosynthesis; Cysteine and methionine metabolism; Valine, leucine and isoleucine degradation; Valine, leucine and isoleucine biosynthesis; Lysine biosynthesis; Histidine metabolism; Tryptophan metabolism; Phenylalanine, tyrosine and tryptophan biosynthesis; Novobiocin biosynthesis; Cyanoamino acid metabolism; Starch and sucrose metabolism; Streptomycin biosynthesis; Polyketide sugar unit biosynthesis; Acarbose and validamycin biosynthesis; Glycerolipid metabolism; Glycerophospholipid metabolism; Glyoxylate and dicarboxylate metabolism; Butanoate metabolism; Riboflavin metabolism; Pantothenate and CoA biosynthesis; Porphyrin metabolism; Terpenoid backbone biosynthesis; Biosynthesis of vancomycin group antibiotics
